One subsystem of AGORA2 Staphylococcus aureus subsp aureus CM05, a genome-scale metabolic model of Staphylococcus aureus subsp aureus CM05, version 2.01: 6 reactions and 5 genes.

1. Dimethylallyltranstransferase, EC 2.5.1.1
   Dimethylallyl diphosphate + Isopentenyl diphosphate → Geranyl diphosphate + Diphosphate  (cytosol)
   Genes: unknown gene and HMPREF1384_RS08140 and unknown genes

2. Geranyltranstransferase, EC 2.5.1.10
   Geranyl diphosphate + Isopentenyl diphosphate → Farnesyl diphosphate + Diphosphate  (cytosol)
   Genes: unknown genes and HMPREF1384_RS08140 and unknown gene

3. farnesyl-diphosphate:farnesyl-diphosphate farnesyltransferase (4,4-diapophytoene forming)
   2 Farnesyl diphosphate → Dehydrosqualene + 2 Diphosphate  (cytosol)
   Genes: HMPREF1384_RS15715

4. Farnesyltranstransferase, EC 2.5.1.29
   Farnesyl diphosphate + Isopentenyl diphosphate → 2-trans,6-trans,10-trans-geranylgeranyl diphosphate(3-) + Diphosphate  (cytosol)
   Genes: HMPREF1384_RS13130 or HMPREF1384_RS13120

5. Farnesyltranstransferase (Trans, Trans, Cis-Geranylgeranyl Diphosphate-Generating), EC 2.5.1.-
   Farnesyl diphosphate + Isopentenyl diphosphate → Diphosphate + trans,trans,cis-Geranylgeranyl diphosphate  (cytosol)
   Genes: HMPREF1384_RS06725

6. (R)-Mevalonate:NADP+ Oxidoreductase (Coa Acylating), EC 1.1.1.34
   Coenzyme A + (R)-mevalonate + 2 Nicotinamide adenine dinucleotide phosphate ⇌ 2 proton + Hydroxymethylglutaryl-CoA + 2 Nicotinamide adenine dinucleotide phosphate - reduced  (cytosol)

Subsystem: Cholesterol metabolism